One subsystem of AGORA2 Escherichia coli Envira 10 1, a genome-scale metabolic model of Escherichia coli Envira 10 1, version 2.01: 35 reactions and 68 genes.

reaction | equation | compartment | EC | gene rule | PMID
L-Citramalyl-CoA hydro-lyase | (3S)-citramalyl-CoA(5-) ⇌ H2O + itaconyl-CoA(5-) | cytosol | - | ECENVIRA101_RS24210 | -
aldehyde dehydrogenase (aminoacetaldehyde, nad[c]) | Aminoacetaldehyde + H2O + NAD+ ⇌ Glycine + 2 H+ + NADH | cytosol | 1.2.1.3 | WP_000183978.1 or WP_001075700.1 or WP_000115948.1 or WP_000153502.1 | -
(R)-Acetoin racemase | (R)-Acetoin ⇌ (S)-Acetoin | cytosol | - | ECENVIRA101_RS22095 or WP_000816280.1 | -
2-Oxogluterate synthase | CO2 + NADH + Succinyl-CoA → 2-Oxoglutarate + CoA + NAD+ | cytosol | 1.2.4.2, 1.8.1.4, 2.3.1.61 | ECENVIRA101_RS05645 or ECENVIRA101_RS05650 | -
alcohol dehydrogenase (glycerol) | D-Glyceraldehyde + H+ + NADH ⇌ Glycerol + NAD+ | cytosol | 1.1.1.1 | (WP_001355796.1 or ECENVIRA101_RS03565 or ECENVIRA101_RS04635 or ECENVIRA101_RS26975 or ECENVIRA101_RS23335 or ECENVIRA101_RS08910 or WP_000737335.1) or WP_001058807.1 | -
Alcohol Dehydrogenase (L-Lactaldehyde) | (S)-lactaldehyde + NAD+ → H+ + methylglyoxal + NADH | cytosol | 1.1.1.21, 1.1.1.6 | WP_001058807.1 | -
Lactoylglutathione Lyase | Reduced glutathione + methylglyoxal → (R)-S-lactoylglutathionate(1-) | cytosol | 4.4.1.5 | WP_001237796.1 or ECENVIRA101_RS12370 | -
Hydroxyacylglutathione Hydrolase | H2O + (R)-S-lactoylglutathionate(1-) → Reduced glutathione + H+ + D-lactate | cytosol | 3.1.2.6 | WP_001052707.1 or ECENVIRA101_RS03295 | -
D-Lactate dehydrogenase irreversible | 2 Ferricytochrome c + D-lactate → 2 Ferrocytochrome C + 2 H+ + Pyruvate | cytosol | 1.1.2.4, 1.1.2.5 | WP_000097369.1 or ECENVIRA101_RS09855 or ECENVIRA101_RS14945 | -
2-aceto-2-hydroxybutanoate synthase | 2-Oxobutanoate + H+ + Pyruvate → (S)-2-Aceto-2-hydroxybutanoate + CO2 | cytosol | 2.2.1.6 | WP_000168480.1 or WP_000754468.1 | -
4-hydroxy-2-oxohexanoate pyruvate-lyase (propanal-forming) | Propanal + Pyruvate ⇌ 4-Hydroxy-2-oxohexanoate | cytosol | - | ECENVIRA101_RS04760 or WP_001013499.1 | -
D-Lactate Dehydrogenase | D-lactate + NAD+ ⇌ H+ + NADH + Pyruvate | cytosol | 1.1.1.28 | (ECENVIRA101_RS09855 or WP_000097369.1 or ECENVIRA101_RS14945) or (WP_000097369.1 or ECENVIRA101_RS09855 or ECENVIRA101_RS14945) | -
pyruvate formate lyase | CoA + Pyruvate → Acetyl-CoA + Formate | cytosol | 2.3.1.54 | (ECENVIRA101_RS06475 or ECENVIRA101_RS11235 or ECENVIRA101_RS20785) or (ECENVIRA101_RS06905 or ECENVIRA101_RS11240 or ECENVIRA101_RS06480) | -
acetaldehyde dehydrogenase (acetylating) | Acetaldehyde + CoA + NAD+ ⇌ Acetyl-CoA + H+ + NADH | cytosol | 1.2.1.10 | WP_000044314.1 or ECENVIRA101_RS16670 or ECENVIRA101_RS08910 | -
Acetyl-CoA:carbon-dioxide ligase (ADP-forming) | Acetyl-CoA + Carboxybiotin-carboxyl-carrier protein → Holocarboxylase (biotin covalent bound to Lys residue of apoC) + Malonyl-CoA | cytosol | 6.4.1.2 | ECENVIRA101_RS15840 and ECENVIRA101_RS03150 | -
Pyruvate-flavodoxin oxidoreductase (EC 1.2.7.-) | Acetyl-CoA + CO2 + Reduced ferredoxin ⇌ CoA + Oxidized ferredoxin + H+ + Pyruvate | cytosol | 1.2.7.1 | ECENVIRA101_RS09840 | -
pyruvate oxidase | H2O + Pyruvate + Ubiquinone-8 → Acetate + CO2 + Ubiquinol-8 | cytosol | 1.2.2.2 | ECENVIRA101_RS06725 | -
acetate kinase | Acetate + ATP ⇌ Acetyl phosphate + ADP | cytosol | 2.7.2.1 | (WP_000095707.1 or ECENVIRA101_RS20790 or ECENVIRA101_RS15740) or ECENVIRA101_RS20790 | -
acylphosphatase (2) | Acetyl phosphate + H2O → Acetate + H+ + phosphate | cytosol | 3.6.1.7 | ECENVIRA101_RS07250 | -
Pyrophosphate:acetate phosphotransferase | Acetate + Diphosphate → Acetyl phosphate + phosphate | cytosol | - | ECENVIRA101_RS04600 or WP_000661649.1 or WP_000855388.1 or ECENVIRA101_RS10335 | -
phosphotransacetylase | Acetyl-CoA + phosphate ⇌ Acetyl phosphate + CoA | cytosol | 2.3.1.8 | ECENVIRA101_RS15745 or WP_000086722.1 | -
pyruvate oxidase | H+ + O2 + phosphate + Pyruvate → Acetyl phosphate + CO2 + Hydrogen peroxide | cytosol | 1.2.3.3 | WP_000815352.1 | -
Formate-hydrogen lyase | Formate + H+ → CO2 + Hydrogen | cytosol | 1.2.1.2, 1.12.1.2 | - | -
D-lactate dehydrogenase | D-lactate + Ubiquinone-8 → Pyruvate + Ubiquinol-8 | cytosol | 1.1.2.4 | WP_000097369.1 or ECENVIRA101_RS09855 or ECENVIRA101_RS14945 | -
Lactaldehyde Dehydrogenase | H2O + (S)-lactaldehyde + NAD+ → 2 H+ + L-lactate + NADH | cytosol | 1.2.1.22 | ECENVIRA101_RS23330 or ECENVIRA101_RS10005 | -
S lactate acetaldehyde lyase formate forming | L-lactate → Acetaldehyde + Formate | cytosol | - | ECENVIRA101_RS02090 | -
L-Lactate dehydrogenase, irreversible | 2 Ferricytochrome c + L-lactate → 2 Ferrocytochrome C + 2 H+ + Pyruvate | cytosol | - | ECENVIRA101_RS23450 | -
L-Lactate dehydrogenase (ubiquinone) | L-lactate + Ubiquinone-8 → Pyruvate + Ubiquinol-8 | cytosol | 1.1.2.3 | ECENVIRA101_RS23450 | -
L-Lactate dehydrogenase (menaquinone) | L-lactate + Menaquinone 8 → Menaquinol 8 + Pyruvate | cytosol | 1.1.2.3 | ECENVIRA101_RS23450 | -
Lactaldehyde reductase (glycolaldehyde) | glycolaldehyde + H+ + NADH ⇌ 1,2-Ethanediol + NAD+ | cytosol | - | ECENVIRA101_RS18425 or WP_000013588.1 | -
Malic Enzyme (NADP) | L-malate + NADP+ → CO2 + NADPH + Pyruvate | cytosol | 1.1.1.40 | ECENVIRA101_RS16710 or WP_000342642.1 | -
Dihydroxyacetone phosphotransferase | glycerone + Phosphoenolpyruvate → Dihydroxyacetone phosphate + Pyruvate | cytosol | 2.7.1.121 | ECENVIRA101_RS08690 or ECENVIRA101_RS08690 or ECENVIRA101_RS08690 or ECENVIRA101_RS08695 or ECENVIRA101_RS08690 or ECENVIRA101_RS08700 | -
Methylglyoxal Synthase | Dihydroxyacetone phosphate → methylglyoxal + phosphate | cytosol | 4.2.3.3 | WP_000424181.1 or ECENVIRA101_RS07220 | -
phosphoenolpyruvate carboxylase | CO2 + H2O + Phosphoenolpyruvate → H+ + Oxaloacetate + phosphate | cytosol | 4.1.1.31 | WP_001005579.1 or ECENVIRA101_RS11260 | -
Pyrophosphate:oxaloacetate carboxy-lyase (transphosphorylating) | Oxaloacetate + Diphosphate → CO2 + Phosphoenolpyruvate + phosphate | cytosol | - | ECENVIRA101_RS19110 or WP_000122080.1 | -

Subsystem: Pyruvate metabolism